glycine betaine degradation III in Phenylobacterium zucineum
Subsystem of Phenylobacterium-zucineum (paromita98/RECONSTRUCTION-OF-GENOME-SCALE-METABOLIC-MODEL), a genome-scale metabolic model of Phenylobacterium zucineum. It holds 5 reactions and 1 gene.

reaction | equation | compartment | EC | gene rule | PMID
L-serine ammonia-lyase | L-Serine -> Pyruvate + NH3 | cytosol | 4.3.1.17, 4.2.1.13 | - | -
L-Serine hydro-lyase (deaminating) | L-Serine <-> H2O + Dehydroalanine | cytosol | 4.3.1.17, 4.2.1.13 | - | -
2-Aminoacrylate aminohydrolase | H2O + Dehydroalanine -> Pyruvate + NH3 | cytosol | 4.3.1.17, 4.2.1.13 | - | -
5,10-Methylenetetrahydrofolate:glycine hydroxymethyltransferase | H2O + Glycine + 5-10-Methylenetetrahydrofolate <-> L-Serine + Tetrahydrofolate | cytosol | 2.1.2.1 | NC_011144_1_1880385_1879099 | -
5,10-methylenetetrahydromethanopterin:glycine hydroxymethyltransferase | L-Serine + H4MPT -> H2O + Glycine + 5,10-Methylenetetrahydromethanopterin | cytosol | 2.1.2.1 | NC_011144_1_1880385_1879099 | -